AGORA2 Escherichia coli DEC15A: Transport, periplasmatic (part 6 of 6)
Organism: Escherichia coli DEC15A
1151 reactions.

- SCH 57871 Glucuronide [extracellular space] <=> SCH 57871 Glucuronide [periplasm]. SCH 57871 Glucuronide diffusion extracellular to periplasm, no gene assigned.
- H+ [periplasm] + SCH 57871 Glucuronide [periplasm] => H+ [cytosol] + SCH 57871 Glucuronide [cytosol]. Glucuronate transport in via proton symport SCH 57871 Glucuronide, periplasmatic, no gene assigned.
- SCH 57871 [cytosol] => SCH 57871 [periplasm]. beta-glucuronidase reaction product export SCH 57871, periplasmatic, no gene assigned.
- SCH 57871 [extracellular space] <=> SCH 57871 [periplasm]. SCH 57871 diffusion extracellular to periplasm, no gene assigned.
- selenite [extracellular space] <=> selenite [periplasm]. selenite diffusion extracellular to periplasm, no gene assigned.
- selenate [extracellular space] <=> selenate [periplasm]. selenate diffusion extracellular to periplasm, no gene assigned.
- D-serine [extracellular space] <=> D-serine [periplasm]. D-serine diffusion extracellular to periplasm, no gene assigned.
- H+ [periplasm] + D-serine [periplasm] <=> H+ [cytosol] + D-serine [cytosol]. d_Serine transport via proton symport, periplasmatic, no gene assigned.
- L-serine [extracellular space] <=> L-serine [periplasm]. L-serine diffusion extracellular to periplasm, no gene assigned.
- H+ [periplasm] + L-serine [periplasm] => H+ [cytosol] + L-serine [cytosol]. Major Facilitator (Mfs) Tcdb:2.A.18.8.1, periplasmatic, no gene assigned.
- L-serine [periplasm] <=> L-serine [cytosol]. Major Facilitator (Mfs) Tcdb:2.A.1.44.1, periplasmatic, no gene assigned.
- Nw 1689 Acyl Glucuronide [extracellular space] <=> Nw 1689 Acyl Glucuronide [periplasm]. Nw 1689 Acyl Glucuronide diffusion extracellular to periplasm, no gene assigned.
- H+ [periplasm] + Nw 1689 Acyl Glucuronide [periplasm] => H+ [cytosol] + Nw 1689 Acyl Glucuronide [cytosol]. Glucuronate transport in via proton symport Nw 1689 Acyl Glucuronide, periplasmatic, no gene assigned.
- Nw 1689 (N-Dealkylated Safinamide) [cytosol] => Nw 1689 (N-Dealkylated Safinamide) [periplasm]. beta-glucuronidase reaction product export Nw 1689 (N-Dealkylated Safinamide), periplasmatic, no gene assigned.
- Nw 1689 (N-Dealkylated Safinamide) [extracellular space] <=> Nw 1689 (N-Dealkylated Safinamide) [periplasm]. Nw 1689 (N-Dealkylated Safinamide) diffusion extracellular to periplasm, no gene assigned.
- Sulfathiazole Glucuronide [extracellular space] <=> Sulfathiazole Glucuronide [periplasm]. Sulfathiazole Glucuronide diffusion extracellular to periplasm, no gene assigned.
- H+ [periplasm] + Sulfathiazole Glucuronide [periplasm] => H+ [cytosol] + Sulfathiazole Glucuronide [cytosol]. Glucuronate transport in via proton symport Sulfathiazole Glucuronide, periplasmatic, no gene assigned.
- Sulfathiazole [cytosol] => Sulfathiazole [periplasm]. beta-glucuronidase reaction product export Sulfathiazole, periplasmatic, no gene assigned.
- Sulfathiazole [extracellular space] <=> Sulfathiazole [periplasm]. Sulfathiazole diffusion extracellular to periplasm, no gene assigned.
- Siroheme [extracellular space] <=> Siroheme [periplasm]. Siroheme diffusion extracellular to periplasm, no gene assigned.
- ATP [cytosol] + H2O [cytosol] + Siroheme [periplasm] => ADP [cytosol] + H+ [cytosol] + phosphate [cytosol] + Siroheme [cytosol]. Siroheme transport via ABC system, periplasmatic, no gene assigned.
- simvastatin-acyl-glucuronide [extracellular space] <=> simvastatin-acyl-glucuronide [periplasm]. simvastatin-acyl-glucuronide diffusion extracellular to periplasm, no gene assigned.
- H+ [periplasm] + simvastatin-acyl-glucuronide [periplasm] => H+ [cytosol] + simvastatin-acyl-glucuronide [cytosol]. Glucuronate transport in via proton symport simvastatin-acyl-glucuronide, periplasmatic, no gene assigned.
- 2-Sulfamoylacetylphenol Glucuronide [extracellular space] <=> 2-Sulfamoylacetylphenol Glucuronide [periplasm]. 2-Sulfamoylacetylphenol Glucuronide diffusion extracellular to periplasm, no gene assigned.
- H+ [periplasm] + 2-Sulfamoylacetylphenol Glucuronide [periplasm] => H+ [cytosol] + 2-Sulfamoylacetylphenol Glucuronide [cytosol]. Glucuronate transport in via proton symport 2-Sulfamoylacetylphenol Glucuronide, periplasmatic, no gene assigned.
- 2-Sulfamoylacetylphenol [cytosol] => 2-Sulfamoylacetylphenol [periplasm]. beta-glucuronidase reaction product export 2-Sulfamoylacetylphenol, periplasmatic, no gene assigned.
- 2-Sulfamoylacetylphenol [extracellular space] <=> 2-Sulfamoylacetylphenol [periplasm]. 2-Sulfamoylacetylphenol diffusion extracellular to periplasm, no gene assigned.
- simvastatin dihydroxy acid form [cytosol] => simvastatin dihydroxy acid form [periplasm]. beta-glucuronidase reaction product export simvastatin dihydroxy acid form, periplasmatic, no gene assigned.
- simvastatin dihydroxy acid form [extracellular space] <=> simvastatin dihydroxy acid form [periplasm]. simvastatin dihydroxy acid form diffusion extracellular to periplasm, no gene assigned.
- SN38 glucuronide [extracellular space] <=> SN38 glucuronide [periplasm]. SN38 glucuronide diffusion extracellular to periplasm, no gene assigned.
- H+ [periplasm] + SN38 glucuronide [periplasm] => H+ [cytosol] + SN38 glucuronide [cytosol]. Glucuronate transport in via proton symport SN38 glucuronide, periplasmatic, no gene assigned.
- SN-38 [cytosol] => SN-38 [periplasm]. beta-glucuronidase reaction product export SN-38 (active metabolite of irinotecan), periplasmatic, no gene assigned.
- SN-38 [extracellular space] <=> SN-38 [periplasm]. SN-38 diffusion extracellular to periplasm, no gene assigned.
- sulfate [extracellular space] <=> sulfate [periplasm]. sulfate diffusion extracellular to periplasm, no gene assigned.
- H+ [periplasm] + sulfate [periplasm] <=> H+ [cytosol] + sulfate [cytosol]. sulfate transport in via proton symport, periplasmatic, no gene assigned.
- ATP [cytosol] + H2O [cytosol] + sulfate [periplasm] => ADP [cytosol] + H+ [cytosol] + phosphate [cytosol] + sulfate [cytosol]. sulfate transport via ABC system, periplasmatic (EC 3.6.3.25), no gene assigned.
- Spermidine [extracellular space] <=> Spermidine [periplasm]. Spermidine diffusion extracellular to periplasm, no gene assigned.
- ATP [cytosol] + H2O [cytosol] + Spermidine [periplasm] => ADP [cytosol] + H+ [cytosol] + phosphate [cytosol] + Spermidine [cytosol]. spermidine transport via ABC system, periplasmatic (EC 3.6.3.31), no gene assigned.
- Sulfinpyrazone Glucuronide [extracellular space] <=> Sulfinpyrazone Glucuronide [periplasm]. Sulfinpyrazone Glucuronide diffusion extracellular to periplasm, no gene assigned.
- H+ [periplasm] + Sulfinpyrazone Glucuronide [periplasm] => H+ [cytosol] + Sulfinpyrazone Glucuronide [cytosol]. Glucuronate transport in via proton symport Sulfinpyrazone Glucuronide, periplasmatic, no gene assigned.
- Sulfinpyrazone Sulfone Glucuronide [extracellular space] <=> Sulfinpyrazone Sulfone Glucuronide [periplasm]. Sulfinpyrazone Sulfone Glucuronide diffusion extracellular to periplasm, no gene assigned.
- H+ [periplasm] + Sulfinpyrazone Sulfone Glucuronide [periplasm] => H+ [cytosol] + Sulfinpyrazone Sulfone Glucuronide [cytosol]. Glucuronate transport in via proton symport Sulfinpyrazone Sulfone Glucuronide, periplasmatic, no gene assigned.
- Sulfinpyrazone Sulfone [cytosol] => Sulfinpyrazone Sulfone [periplasm]. beta-glucuronidase reaction product export Sulfinpyrazone Sulfone, periplasmatic, no gene assigned.
- Sulfinpyrazone Sulfone [extracellular space] <=> Sulfinpyrazone Sulfone [periplasm]. Sulfinpyrazone Sulfone diffusion extracellular to periplasm, no gene assigned.
- Sulfinpyrazone [cytosol] => Sulfinpyrazone [periplasm]. beta-glucuronidase reaction product export Sulfinpyrazone, periplasmatic, no gene assigned.
- Sulfinpyrazone [extracellular space] <=> Sulfinpyrazone [periplasm]. Sulfinpyrazone diffusion extracellular to periplasm, no gene assigned.
- Sitagliptin M3 (Ether Glucuronide Conjugate Of A Hydroxylated Derivative) [extracellular space] <=> Sitagliptin M3 (Ether Glucuronide Conjugate Of A Hydroxylated Derivative) [periplasm]. Sitagliptin M3 (Ether Glucuronide Conjugate Of A Hydroxylated Derivative) diffusion extracellular to periplasm, no gene assigned.
- H+ [periplasm] + Sitagliptin M3 (Ether Glucuronide Conjugate Of A Hydroxylated Derivative) [periplasm] => H+ [cytosol] + Sitagliptin M3 (Ether Glucuronide Conjugate Of A Hydroxylated Derivative) [cytosol]. Glucuronate transport in via proton symport Sitagliptin M3 (Ether Glucuronide Conjugate Of A Hydroxylated Derivative), periplasm... <Preview truncated at 128 characters>, no gene assigned.
- Sitagliptin M4 (N-Carbomyl Glucuronide Conjugate) [extracellular space] <=> Sitagliptin M4 (N-Carbomyl Glucuronide Conjugate) [periplasm]. Sitagliptin M4 (N-Carbomyl Glucuronide Conjugate) diffusion extracellular to periplasm, no gene assigned.
- H+ [periplasm] + Sitagliptin M4 (N-Carbomyl Glucuronide Conjugate) [periplasm] => H+ [cytosol] + Sitagliptin M4 (N-Carbomyl Glucuronide Conjugate) [cytosol]. Glucuronate transport in via proton symport Sitagliptin M4 (N-Carbomyl Glucuronide Conjugate), periplasmatic, no gene assigned.
- Sitagliptin [cytosol] => Sitagliptin [periplasm]. beta-glucuronidase reaction product export Sitagliptin, periplasmatic, no gene assigned.
- Sitagliptin [extracellular space] <=> Sitagliptin [periplasm]. Sitagliptin diffusion extracellular to periplasm, no gene assigned.
- Stachyose [extracellular space] <=> Stachyose [periplasm]. Stachyose diffusion extracellular to periplasm, no gene assigned.
- ATP [cytosol] + H2O [cytosol] + Stachyose [periplasm] => ADP [cytosol] + H+ [cytosol] + phosphate [cytosol] + Stachyose [cytosol]. stachyose transport via ABC system (import), periplasmatic, no gene assigned.
- Sucrose [extracellular space] <=> Sucrose [periplasm]. Sucrose diffusion extracellular to periplasm, no gene assigned.
- Phosphoenolpyruvate [cytosol] + Sucrose [periplasm] => Pyruvate [cytosol] + Sucrose 6-phosphate [cytosol]. sucrose transport via PEP:Pyr PTS, periplasmatic, no gene assigned.
- sulfoacetate [extracellular space] <=> sulfoacetate [periplasm]. sulfoacetate diffusion extracellular to periplasm, no gene assigned.
- ATP [cytosol] + H2O [cytosol] + sulfoacetate [periplasm] => ADP [cytosol] + H+ [cytosol] + phosphate [cytosol] + sulfoacetate [cytosol]. sulfoacetate transport via ABC system, periplasmatic, no gene assigned.
- S-4-Hydroxywarfarin Glucuronate [extracellular space] <=> S-4-Hydroxywarfarin Glucuronate [periplasm]. S-4-Hydroxywarfarin Glucuronate diffusion extracellular to periplasm, no gene assigned.
- S-4-Hydroxywarfarin Glucuronate [periplasm] + H+ [periplasm] => S-4-Hydroxywarfarin Glucuronate [cytosol] + H+ [cytosol]. Glucuronate transport in via proton symport S-4-Hydroxywarfarin Glucuronate, periplasmatic, no gene assigned.
- S-4-Hydroxywarfarin [cytosol] => S-4-Hydroxywarfarin [periplasm]. beta-glucuronidase reaction product export S-4-Hydroxywarfarin, periplasmatic, no gene assigned.
- S-4-Hydroxywarfarin [extracellular space] <=> S-4-Hydroxywarfarin [periplasm]. S-4-Hydroxywarfarin diffusion extracellular to periplasm, no gene assigned.
- S-6-Hydroxywarfarin Glucuronate [extracellular space] <=> S-6-Hydroxywarfarin Glucuronate [periplasm]. S-6-Hydroxywarfarin Glucuronate diffusion extracellular to periplasm, no gene assigned.
- S-6-Hydroxywarfarin Glucuronate [periplasm] + H+ [periplasm] => S-6-Hydroxywarfarin Glucuronate [cytosol] + H+ [cytosol]. Glucuronate transport in via proton symport S-6-Hydroxywarfarin Glucuronate, periplasmatic, no gene assigned.
- S-6-Hydroxywarfarin [cytosol] => S-6-Hydroxywarfarin [periplasm]. beta-glucuronidase reaction product export S-6-Hydroxywarfarin, periplasmatic, no gene assigned.
- S-6-Hydroxywarfarin [extracellular space] <=> S-6-Hydroxywarfarin [periplasm]. S-6-Hydroxywarfarin diffusion extracellular to periplasm, no gene assigned.
- D-Tagaturonate [extracellular space] <=> D-Tagaturonate [periplasm]. D-Tagaturonate diffusion extracellular to periplasm, no gene assigned.
- ATP [cytosol] + H2O [cytosol] + D-Tagaturonate [periplasm] => ADP [cytosol] + H+ [cytosol] + phosphate [cytosol] + D-Tagaturonate [cytosol]. D-Tagaturonate transport via ABC system, periplasmatic, no gene assigned.
- N-(2-Methyl-3-Chlorophenyl)-Anthranilic Acid [extracellular space] <=> N-(2-Methyl-3-Chlorophenyl)-Anthranilic Acid [periplasm]. N-(2-Methyl-3-Chlorophenyl)-Anthranilic Acid diffusion extracellular to periplasm, no gene assigned.
- H+ [periplasm] + N-(2-Methyl-3-Chlorophenyl)-Anthranilic Acid [periplasm] => H+ [cytosol] + N-(2-Methyl-3-Chlorophenyl)-Anthranilic Acid [cytosol]. Glucuronate transport in via proton symport N-(2-Methyl-3-Chlorophenyl)-Anthranilic Acid, periplasmatic, no gene assigned.
- Taurine [extracellular space] <=> Taurine [periplasm]. Taurine diffusion extracellular to periplasm, no gene assigned.
- ATP [cytosol] + H2O [cytosol] + Taurine [periplasm] => ADP [cytosol] + H+ [cytosol] + phosphate [cytosol] + Taurine [cytosol]. taurine transport via ABC system, periplasmatic (EC 3.6.3.36), no gene assigned.
- taurocholate [extracellular space] <=> taurocholate [periplasm]. Taurocholate diffusion extracellular to periplasm, no gene assigned.
- taurochenodeoxycholate [extracellular space] <=> taurochenodeoxycholate [periplasm]. taurochenodeoxycholate diffusion extracellular to periplasm, no gene assigned.
- Taurodeoxycholic acid [extracellular space] <=> Taurodeoxycholic acid [periplasm]. Taurodeoxycholic acid diffusion extracellular to periplasm, no gene assigned.
- Troglitazone Glucuronide [extracellular space] <=> Troglitazone Glucuronide [periplasm]. Troglitazone Glucuronide diffusion extracellular to periplasm, no gene assigned.
- H+ [periplasm] + Troglitazone Glucuronide [periplasm] => H+ [cytosol] + Troglitazone Glucuronide [cytosol]. Glucuronate transport in via proton symport Troglitazone Glucuronide, periplasmatic, no gene assigned.
- Troglitazone [cytosol] => Troglitazone [periplasm]. beta-glucuronidase reaction product export Troglitazone, periplasmatic, no gene assigned.
- Troglitazone [extracellular space] <=> Troglitazone [periplasm]. Troglitazone diffusion extracellular to periplasm, no gene assigned.
- 5,6,7,8-Tetrahydrofolate [cytosol] => 5,6,7,8-Tetrahydrofolate [periplasm]. Tetrahydrofolate secretion, periplasmatic, no gene assigned.
- 5,6,7,8-Tetrahydrofolate [extracellular space] <=> 5,6,7,8-Tetrahydrofolate [periplasm]. 5,6,7,8-Tetrahydrofolate diffusion extracellular to periplasm, no gene assigned.
- Thiamin [extracellular space] <=> Thiamin [periplasm]. Thiamin diffusion extracellular to periplasm, no gene assigned.
- ATP [cytosol] + H2O [cytosol] + Thiamin [periplasm] => ADP [cytosol] + H+ [cytosol] + phosphate [cytosol] + Thiamin [cytosol]. thiamine transport via ABC system, periplasmatic, no gene assigned.
- Thiamin [cytosol] => Thiamin [periplasm]. Thiamine export via diffusion, periplasmatic, no gene assigned.
- L-threonine [extracellular space] <=> L-threonine [periplasm]. L-threonine diffusion extracellular to periplasm, no gene assigned.
- H+ [periplasm] + L-threonine [periplasm] <=> H+ [cytosol] + L-threonine [cytosol]. L-threonine reversible transport via proton symport, periplasmatic, no gene assigned.
- thiomethyl-sulphoxide-conjugate-acetaminophen [cytosol] => thiomethyl-sulphoxide-conjugate-acetaminophen [periplasm]. beta-glucuronidase reaction product export thiomethyl-sulphoxide-conjugate-acetaminophen, periplasmatic, no gene assigned.
- thiomethyl-sulphoxide-conjugate-acetaminophen [extracellular space] <=> thiomethyl-sulphoxide-conjugate-acetaminophen [periplasm]. thiomethyl-sulphoxide-conjugate-acetaminophen diffusion extracellular to periplasm, no gene assigned.
- Thymidine [extracellular space] <=> Thymidine [periplasm]. Thymidine diffusion extracellular to periplasm, no gene assigned.
- H+ [periplasm] + Thymidine [periplasm] <=> H+ [cytosol] + Thymidine [cytosol]. Thymidine Transport in via Proton Symport Reversible, periplasmatic, no gene assigned.
- Sodium [periplasm] + Thymidine [periplasm] => Sodium [cytosol] + Thymidine [cytosol]. Thymidine Transport in via Sodium Symport, periplasmatic, no gene assigned.
- Tolfenamic Acid 1A [cytosol] => Tolfenamic Acid 1A [periplasm]. beta-glucuronidase reaction product export Tolfenamic Acid 1A, periplasmatic, no gene assigned.
- Tolfenamic Acid 1A [extracellular space] <=> Tolfenamic Acid 1A [periplasm]. Tolfenamic Acid 1A diffusion extracellular to periplasm, no gene assigned.
- Tolfenamic Acid 1B [cytosol] => Tolfenamic Acid 1B [periplasm]. beta-glucuronidase reaction product export Tolfenamic Acid 1B, periplasmatic, no gene assigned.
- Tolfenamic Acid 1B [extracellular space] <=> Tolfenamic Acid 1B [periplasm]. Tolfenamic Acid 1B diffusion extracellular to periplasm, no gene assigned.
- Tolfenamic Acid 1X [cytosol] => Tolfenamic Acid 1X [periplasm]. beta-glucuronidase reaction product export Tolfenamic Acid 1X, periplasmatic, no gene assigned.
- Tolfenamic Acid 1X [extracellular space] <=> Tolfenamic Acid 1X [periplasm]. Tolfenamic Acid 1X diffusion extracellular to periplasm, no gene assigned.
- Tolfenamic Acid 2A [cytosol] => Tolfenamic Acid 2A [periplasm]. beta-glucuronidase reaction product export Tolfenamic Acid 2A, periplasmatic, no gene assigned.
- Tolfenamic Acid 2A [extracellular space] <=> Tolfenamic Acid 2A [periplasm]. Tolfenamic Acid 2A diffusion extracellular to periplasm, no gene assigned.
- Tolfenamic Acid 2 [cytosol] => Tolfenamic Acid 2 [periplasm]. beta-glucuronidase reaction product export Tolfenamic Acid 2, periplasmatic, no gene assigned.
- Tolfenamic Acid 2 [extracellular space] <=> Tolfenamic Acid 2 [periplasm]. Tolfenamic Acid 2 diffusion extracellular to periplasm, no gene assigned.
- Tolfenamic Acid 3 [cytosol] => Tolfenamic Acid 3 [periplasm]. beta-glucuronidase reaction product export Tolfenamic Acid 3, periplasmatic, no gene assigned.
- Tolfenamic Acid 3 [extracellular space] <=> Tolfenamic Acid 3 [periplasm]. Tolfenamic Acid 3 diffusion extracellular to periplasm, no gene assigned.
- Tolfenamic Acid 4 [cytosol] => Tolfenamic Acid 4 [periplasm]. beta-glucuronidase reaction product export Tolfenamic Acid 4, periplasmatic, no gene assigned.
- Tolfenamic Acid 4 [extracellular space] <=> Tolfenamic Acid 4 [periplasm]. Tolfenamic Acid 4 diffusion extracellular to periplasm, no gene assigned.
- N-(2-Hydroxymethyl-3-Chlorophenyl)-Anthranilic Acid [extracellular space] <=> N-(2-Hydroxymethyl-3-Chlorophenyl)-Anthranilic Acid [periplasm]. N-(2-Hydroxymethyl-3-Chlorophenyl)-Anthranilic Acid  diffusion extracellular to periplasm, no gene assigned.
- H+ [periplasm] + N-(2-Hydroxymethyl-3-Chlorophenyl)-Anthranilic Acid [periplasm] => H+ [cytosol] + N-(2-Hydroxymethyl-3-Chlorophenyl)-Anthranilic Acid [cytosol]. Glucuronate transport in via proton symport N-(2-Hydroxymethyl-3-Chlorophenyl)-Anthranilic Acid, periplasmatic, no gene assigned.
- N-(2-Hydroxymethyl-3-Chloro-4-Hydroxyphenyl)-Anthranilic Acid [extracellular space] <=> N-(2-Hydroxymethyl-3-Chloro-4-Hydroxyphenyl)-Anthranilic Acid [periplasm]. N-(2-Hydroxymethyl-3-Chloro-4-Hydroxyphenyl)-Anthranilic Acid  diffusion extracellular to periplasm, no gene assigned.
- H+ [periplasm] + N-(2-Hydroxymethyl-3-Chloro-4-Hydroxyphenyl)-Anthranilic Acid [periplasm] => H+ [cytosol] + N-(2-Hydroxymethyl-3-Chloro-4-Hydroxyphenyl)-Anthranilic Acid [cytosol]. Glucuronate transport in via proton symport N-(2-Hydroxymethyl-3-Chloro-4-Hydroxyphenyl)-Anthranilic Acid, periplasmatic, no gene assigned.
- N-(2-Formyl-3-Chlorophenyl) Anthranilic Acid [extracellular space] <=> N-(2-Formyl-3-Chlorophenyl) Anthranilic Acid [periplasm]. N-(2-Formyl-3-Chlorophenyl) Anthranilic Acid  diffusion extracellular to periplasm, no gene assigned.
- H+ [periplasm] + N-(2-Formyl-3-Chlorophenyl) Anthranilic Acid [periplasm] => H+ [cytosol] + N-(2-Formyl-3-Chlorophenyl) Anthranilic Acid [cytosol]. Glucuronate transport in via proton symport N-(2-Formyl-3-Chlorophenyl) Anthranilic Acid, periplasmatic, no gene assigned.
- Tolfenamic Acid M4A [extracellular space] <=> Tolfenamic Acid M4A [periplasm]. Tolfenamic Acid M4A diffusion extracellular to periplasm, no gene assigned.
- H+ [periplasm] + Tolfenamic Acid M4A [periplasm] => H+ [cytosol] + Tolfenamic Acid M4A [cytosol]. Glucuronate transport in via proton symport Tolfenamic Acid M4A, periplasmatic, no gene assigned.
- N-(2-Methyl-3- Chloro-4-Hydroxyphenyl)-Anthranilic Acid [extracellular space] <=> N-(2-Methyl-3- Chloro-4-Hydroxyphenyl)-Anthranilic Acid [periplasm]. N-(2-Methyl-3- Chloro-4-Hydroxyphenyl)-Anthranilic Acid  diffusion extracellular to periplasm, no gene assigned.
- H+ [periplasm] + N-(2-Methyl-3- Chloro-4-Hydroxyphenyl)-Anthranilic Acid [periplasm] => H+ [cytosol] + N-(2-Methyl-3- Chloro-4-Hydroxyphenyl)-Anthranilic Acid [cytosol]. Glucuronate transport in via proton symport N-(2-Methyl-3- Chloro-4-Hydroxyphenyl)-Anthranilic Acid, periplasmatic, no gene assigned.
- Tolfenamic Acid M5A [extracellular space] <=> Tolfenamic Acid M5A [periplasm]. Tolfenamic Acid M5A diffusion extracellular to periplasm, no gene assigned.
- H+ [periplasm] + Tolfenamic Acid M5A [periplasm] => H+ [cytosol] + Tolfenamic Acid M5A [cytosol]. Glucuronate transport in via proton symport Tolfenamic Acid M5A, periplasmatic, no gene assigned.
- Tolfenamic Acid M5B [extracellular space] <=> Tolfenamic Acid M5B [periplasm]. Tolfenamic Acid M5B diffusion extracellular to periplasm, no gene assigned.
- H+ [periplasm] + Tolfenamic Acid M5B [periplasm] => H+ [cytosol] + Tolfenamic Acid M5B [cytosol]. Glucuronate transport in via proton symport Tolfenamic Acid M5B, periplasmatic, no gene assigned.
- N-(2-Methyl-3-Chloro-5-Hydroxyphenyl)-Anthranilic Acid [extracellular space] <=> N-(2-Methyl-3-Chloro-5-Hydroxyphenyl)-Anthranilic Acid [periplasm]. N-(2-Methyl-3-Chloro-5-Hydroxyphenyl)-Anthranilic Acid  diffusion extracellular to periplasm, no gene assigned.
- H+ [periplasm] + N-(2-Methyl-3-Chloro-5-Hydroxyphenyl)-Anthranilic Acid [periplasm] => H+ [cytosol] + N-(2-Methyl-3-Chloro-5-Hydroxyphenyl)-Anthranilic Acid [cytosol]. Glucuronate transport in via proton symport N-(2-Methyl-3-Chloro-5-Hydroxyphenyl)-Anthranilic Acid, periplasmatic, no gene assigned.
- N-(2-Methyl-3-Chloro-5-Hydroxyphenyl)-Anthranilic Acid [cytosol] => N-(2-Methyl-3-Chloro-5-Hydroxyphenyl)-Anthranilic Acid [periplasm]. beta-glucuronidase reaction product export N-(2-Methyl-3-Chloro-5-Hydroxyphenyl)-Anthranilic Acid, periplasmatic, no gene assigned.
- N-(2-Carboxy-3-Chlorophenyl)-Anthranilic Acid [extracellular space] <=> N-(2-Carboxy-3-Chlorophenyl)-Anthranilic Acid [periplasm]. N-(2-Carboxy-3-Chlorophenyl)-Anthranilic Acid  diffusion extracellular to periplasm, no gene assigned.
- H+ [periplasm] + N-(2-Carboxy-3-Chlorophenyl)-Anthranilic Acid [periplasm] => H+ [cytosol] + N-(2-Carboxy-3-Chlorophenyl)-Anthranilic Acid [cytosol]. Glucuronate transport in via proton symport N-(2-Carboxy-3-Chlorophenyl)-Anthranilic Acid, periplasmatic, no gene assigned.
- N-(2-Methyl-3-Chloro-4-Metoxyphenyl)-Anthranilic Acid [extracellular space] <=> N-(2-Methyl-3-Chloro-4-Metoxyphenyl)-Anthranilic Acid [periplasm]. N-(2-Methyl-3-Chloro-4-Metoxyphenyl)-Anthranilic Acid  diffusion extracellular to periplasm, no gene assigned.
- H+ [periplasm] + N-(2-Methyl-3-Chloro-4-Metoxyphenyl)-Anthranilic Acid [periplasm] => H+ [cytosol] + N-(2-Methyl-3-Chloro-4-Metoxyphenyl)-Anthranilic Acid [cytosol]. Glucuronate transport in via proton symport N-(2-Methyl-3-Chloro-4-Metoxyphenyl)-Anthranilic Acid, periplasmatic, no gene assigned.
- Tolfenamic Acid [cytosol] => Tolfenamic Acid [periplasm]. beta-glucuronidase reaction product export Tolfenamic Acid, periplasmatic, no gene assigned.
- Tolfenamic Acid [extracellular space] <=> Tolfenamic Acid [periplasm]. Tolfenamic Acid diffusion extracellular to periplasm, no gene assigned.
- Telmisartan Glucuronide [extracellular space] <=> Telmisartan Glucuronide [periplasm]. Telmisartan Glucuronide diffusion extracellular to periplasm, no gene assigned.
- H+ [periplasm] + Telmisartan Glucuronide [periplasm] => H+ [cytosol] + Telmisartan Glucuronide [cytosol]. Glucuronate transport in via proton symport Telmisartan Glucuronide, periplasmatic, no gene assigned.
- Telmisartan [cytosol] => Telmisartan [periplasm]. beta-glucuronidase reaction product export Telmisartan, periplasmatic, no gene assigned.
- Telmisartan [extracellular space] <=> Telmisartan [periplasm]. Telmisartan diffusion extracellular to periplasm, no gene assigned.
- thiomethyl-conjugate-acetaminophen [cytosol] => thiomethyl-conjugate-acetaminophen [periplasm]. beta-glucuronidase reaction product export thiomethyl-conjugate-acetaminophen, periplasmatic, no gene assigned.
- thiomethyl-conjugate-acetaminophen [extracellular space] <=> thiomethyl-conjugate-acetaminophen [periplasm]. thiomethyl-conjugate-acetaminophen diffusion extracellular to periplasm, no gene assigned.
- Trimethylamine N-oxide [extracellular space] <=> Trimethylamine N-oxide [periplasm]. Trimethylamine N-oxide diffusion extracellular to periplasm, no gene assigned.
- trimethylamine [extracellular space] <=> trimethylamine [periplasm]. trimethylamine diffusion extracellular to periplasm, no gene assigned.
- Tolcapone N-Acetyl Amino Glucuronide [extracellular space] <=> Tolcapone N-Acetyl Amino Glucuronide [periplasm]. Tolcapone N-Acetyl Amino Glucuronide diffusion extracellular to periplasm, no gene assigned.
- H+ [periplasm] + Tolcapone N-Acetyl Amino Glucuronide [periplasm] => H+ [cytosol] + Tolcapone N-Acetyl Amino Glucuronide [cytosol]. Glucuronate transport in via proton symport Tolcapone N-Acetyl Amino Glucuronide, periplasmatic, no gene assigned.
- Tolcapone N-Acetyl Amino Metabolite [cytosol] => Tolcapone N-Acetyl Amino Metabolite [periplasm]. beta-glucuronidase reaction product export Tolcapone N-Acetyl Amino Metabolite, periplasmatic, no gene assigned.
- Tolcapone N-Acetyl Amino Metabolite [extracellular space] <=> Tolcapone N-Acetyl Amino Metabolite [periplasm]. Tolcapone N-Acetyl Amino Metabolite diffusion extracellular to periplasm, no gene assigned.
- Tolcapone Amine Glucuronide [extracellular space] <=> Tolcapone Amine Glucuronide [periplasm]. Tolcapone Amine Glucuronide diffusion extracellular to periplasm, no gene assigned.
- H+ [periplasm] + Tolcapone Amine Glucuronide [periplasm] => H+ [cytosol] + Tolcapone Amine Glucuronide [cytosol]. Glucuronate transport in via proton symport Tolcapone Amine Glucuronide, periplasmatic, no gene assigned.
- Tolcapone Amine Derivative [cytosol] => Tolcapone Amine Derivative [periplasm]. beta-glucuronidase reaction product export Tolcapone Amine Derivative, periplasmatic, no gene assigned.
- Tolcapone Amine Derivative [extracellular space] <=> Tolcapone Amine Derivative [periplasm]. Tolcapone Amine Derivative diffusion extracellular to periplasm, no gene assigned.
- Tolcapone 3-Beta-D-Glucuronide [extracellular space] <=> Tolcapone 3-Beta-D-Glucuronide [periplasm]. Tolcapone 3-Beta-D-Glucuronide diffusion extracellular to periplasm, no gene assigned.
- H+ [periplasm] + Tolcapone 3-Beta-D-Glucuronide [periplasm] => H+ [cytosol] + Tolcapone 3-Beta-D-Glucuronide [cytosol]. Glucuronate transport in via proton symport Tolcapone 3-Beta-D-Glucuronide, periplasmatic, no gene assigned.
- Tolcapone [cytosol] => Tolcapone [periplasm]. beta-glucuronidase reaction product export Tolcapone?Ñ?è, periplasmatic, no gene assigned.
- Tolcapone [extracellular space] <=> Tolcapone [periplasm]. Tolcapone?Ñ?è diffusion extracellular to periplasm, no gene assigned.
- Tempol Hydroxylamine [cytosol] => Tempol Hydroxylamine [periplasm]. beta-glucuronidase reaction product export Tempol Hydroxylamine, periplasmatic, no gene assigned.
- Tempol Hydroxylamine [extracellular space] <=> Tempol Hydroxylamine [periplasm]. Tempol Hydroxylamine diffusion extracellular to periplasm, no gene assigned.
- Tempol 1-O-Glucuronide And 4-O-Glucoside [extracellular space] <=> Tempol 1-O-Glucuronide And 4-O-Glucoside [periplasm]. Tempol 1-O-Glucuronide And 4-O-Glucoside diffusion extracellular to periplasm, no gene assigned.
- H+ [periplasm] + Tempol 1-O-Glucuronide And 4-O-Glucoside [periplasm] => H+ [cytosol] + Tempol 1-O-Glucuronide And 4-O-Glucoside [cytosol]. Glucuronate transport in via proton symport Tempol 1-O-Glucuronide And 4-O-Glucoside, periplasmatic, no gene assigned.
- Tempol 4-O-Glucuronide [extracellular space] <=> Tempol 4-O-Glucuronide [periplasm]. Tempol 4-O-Glucuronide diffusion extracellular to periplasm, no gene assigned.
- H+ [periplasm] + Tempol 4-O-Glucuronide [periplasm] => H+ [cytosol] + Tempol 4-O-Glucuronide [cytosol]. Glucuronate transport in via proton symport Tempol 4-O-Glucuronide, periplasmatic, no gene assigned.
- Tempol 4-O-Glucoside [cytosol] => Tempol 4-O-Glucoside [periplasm]. beta-glucuronidase reaction product export Tempol 4-O-Glucoside, periplasmatic, no gene assigned.
- Tempol 4-O-Glucoside [extracellular space] <=> Tempol 4-O-Glucoside [periplasm]. Tempol 4-O-Glucoside diffusion extracellular to periplasm, no gene assigned.
- Trehalose [extracellular space] <=> Trehalose [periplasm]. Trehalose diffusion extracellular to periplasm, no gene assigned.
- Phosphoenolpyruvate [cytosol] + Trehalose [periplasm] => Pyruvate [cytosol] + alpha,alpha-Trehalose 6-phosphate [cytosol]. trehalose transport via PEP:Pyr PTS, periplasmatic (EC 2.7.1.69), no gene assigned.
- L-tryptophan [extracellular space] <=> L-tryptophan [periplasm]. L-tryptophan diffusion extracellular to periplasm, no gene assigned.
- H+ [periplasm] + L-tryptophan [periplasm] <=> H+ [cytosol] + L-tryptophan [cytosol]. L-tryptophan reversible transport via proton symport, periplasmatic, no gene assigned.
- thiomethyl-sulphoxide-acetaminophen-glucuronide [extracellular space] <=> thiomethyl-sulphoxide-acetaminophen-glucuronide [periplasm]. thiomethyl-sulphoxide-acetaminophen-glucuronide diffusion extracellular to periplasm, no gene assigned.
- H+ [periplasm] + thiomethyl-sulphoxide-acetaminophen-glucuronide [periplasm] => H+ [cytosol] + thiomethyl-sulphoxide-acetaminophen-glucuronide [cytosol]. Glucuronate transport in via proton symport thiomethyl-sulphoxide-acetaminophen-glucuronide, periplasmatic, no gene assigned.
- thiosulfate(2-) [extracellular space] <=> thiosulfate(2-) [periplasm]. thiosulfate(2-) diffusion extracellular to periplasm, no gene assigned.
- ATP [cytosol] + H2O [cytosol] + thiosulfate(2-) [periplasm] => ADP [cytosol] + H+ [cytosol] + phosphate [cytosol] + thiosulfate(2-) [cytosol]. thiosulfate transport via ABC system, periplasmatic (EC 3.6.3.25), no gene assigned.
- tetradecanoate (n-C14:0) [extracellular space] <=> tetradecanoate (n-C14:0) [periplasm]. tetradecanoate (n-C14:0) diffusion extracellular to periplasm, no gene assigned.
- H+ [periplasm] + tetradecanoate (n-C14:0) [periplasm] => H+ [cytosol] + tetradecanoate (n-C14:0) [cytosol]. Tetradecanoate transport via proton symport, periplasmatic, no gene assigned.
- L-tyrosine [extracellular space] <=> L-tyrosine [periplasm]. L-tyrosine diffusion extracellular to periplasm, no gene assigned.
- H+ [periplasm] + L-tyrosine [periplasm] <=> H+ [cytosol] + L-tyrosine [cytosol]. L-tyrosine reversible transport via proton symport, periplasmatic, no gene assigned.
- uracil [extracellular space] <=> uracil [periplasm]. uracil diffusion extracellular to periplasm, no gene assigned.
- H+ [periplasm] + uracil [periplasm] => H+ [cytosol] + uracil [cytosol]. uracil transport in via proton symport, periplasmatic, no gene assigned.
- Uridine [extracellular space] <=> Uridine [periplasm]. Uridine diffusion extracellular to periplasm, no gene assigned.
- H+ [periplasm] + Uridine [periplasm] <=> H+ [cytosol] + Uridine [cytosol]. Uridine Transport in via Proton Symport Reversible, periplasmatic, no gene assigned.
- Sodium [periplasm] + Uridine [periplasm] => Sodium [cytosol] + Uridine [cytosol]. Uridine Transport in via Sodium Symport, periplasmatic, no gene assigned.
- L-valine [extracellular space] <=> L-valine [periplasm]. L-valine diffusion extracellular to periplasm, no gene assigned.
- ATP [cytosol] + H2O [cytosol] + L-valine [periplasm] => ADP [cytosol] + H+ [cytosol] + phosphate [cytosol] + L-valine [cytosol]. L-valine transport via ABC system, periplasmatic, no gene assigned.
- H+ [periplasm] + L-valine [periplasm] <=> H+ [cytosol] + L-valine [cytosol]. L-valine reversible transport via proton symport, periplasmatic, no gene assigned.
- Xanthine [extracellular space] <=> Xanthine [periplasm]. Xanthine diffusion extracellular to periplasm, no gene assigned.
- H+ [periplasm] + Xanthine [periplasm] => H+ [cytosol] + Xanthine [cytosol]. xanthine transport in via proton symport, periplasmatic, no gene assigned.
- aldehydo-D-xylose [extracellular space] <=> aldehydo-D-xylose [periplasm]. aldehydo-D-xylose diffusion extracellular to periplasm, no gene assigned.
- ATP [cytosol] + H2O [cytosol] + aldehydo-D-xylose [periplasm] => ADP [cytosol] + H+ [cytosol] + phosphate [cytosol] + aldehydo-D-xylose [cytosol]. D-xylose transport via ABC system, periplasmatic, no gene assigned.
- aldehydo-D-xylose [periplasm] <=> aldehydo-D-xylose [cytosol]. D-Xylose Reversible Transport, periplasmatic, no gene assigned.
- Zinc [extracellular space] <=> Zinc [periplasm]. Zinc diffusion extracellular to periplasm, no gene assigned.
- ATP [cytosol] + H2O [cytosol] + Zinc [periplasm] => ADP [cytosol] + H+ [cytosol] + phosphate [cytosol] + Zinc [cytosol]. zinc transport via ABC system, periplasmatic (EC 3.6.3.5), no gene assigned.